One subsystem of blankName (saracardoso/Metabolic_Models), a genome-scale metabolic model of Homo sapiens: 4034 reactions and 586 genes (part 7 of 22).

956. MAR05655
   leucine [cytosol] + methionine [extracellular] + Na+ [extracellular] → leucine [extracellular] + methionine [cytosol] + Na+ [cytosol]
   Genes: SLC7A6 or SLC7A5
   Evidence: PMID 14770309, 14770310
   MetaNetX MNXR105667

957. MAR05725
   leucine [extracellular] + Na+ [extracellular] + serine [cytosol] → leucine [cytosol] + Na+ [cytosol] + serine [extracellular]
   Genes: SLC7A6
   Evidence: PMID 14770309, 14770310
   MetaNetX MNXR105732

958. MAR05535
   leucine [cytosol] + phenylalanine [extracellular] → leucine [extracellular] + phenylalanine [cytosol]
   Genes: SLC7A5 or ABCA1
   Evidence: PMID 14770309, 14770310
   MetaNetX MNXR101052 Closed in the default model.

959. MAR05726
   leucine [extracellular] + methionine [cytosol] + Na+ [extracellular] → leucine [cytosol] + methionine [extracellular] + Na+ [cytosol]
   Genes: SLC7A6
   Evidence: PMID 14770309, 14770310
   MetaNetX MNXR105733

960. MAR05640
   leucine [cytosol] + Na+ [extracellular] + serine [extracellular] → leucine [extracellular] + Na+ [cytosol] + serine [cytosol]
   Genes: SLC7A6 or SLC7A5
   Evidence: PMID 14770309, 14770310
   MetaNetX MNXR105654

961. MAR05727
   leucine [extracellular] + Na+ [extracellular] + tryptophan [cytosol] → leucine [cytosol] + Na+ [cytosol] + tryptophan [extracellular]
   Genes: SLC7A6
   Evidence: PMID 14770309, 14770310
   MetaNetX MNXR105734

962. MAR05670
   leucine [cytosol] + Na+ [extracellular] + tryptophan [extracellular] → leucine [extracellular] + Na+ [cytosol] + tryptophan [cytosol]
   Genes: SLC7A6 or SLC7A5
   Evidence: PMID 14770309, 14770310
   MetaNetX MNXR105682

963. MAR05728
   leucine [extracellular] + Na+ [extracellular] + phenylalanine [cytosol] → leucine [cytosol] + Na+ [cytosol] + phenylalanine [extracellular]
   Genes: SLC7A6
   Evidence: PMID 14770309, 14770310
   MetaNetX MNXR105735

964. MAR05685
   leucine [cytosol] + Na+ [extracellular] + phenylalanine [extracellular] → leucine [extracellular] + Na+ [cytosol] + phenylalanine [cytosol]
   Genes: SLC7A6
   Evidence: PMID 14770309, 14770310
   MetaNetX MNXR105697

965. MAR05729
   leucine [extracellular] + Na+ [extracellular] + tyrosine [cytosol] → leucine [cytosol] + Na+ [cytosol] + tyrosine [extracellular]
   Genes: SLC7A6
   Evidence: PMID 14770309, 14770310
   MetaNetX MNXR105736

966. MAR05700
   leucine [cytosol] + Na+ [extracellular] + tyrosine [extracellular] → leucine [extracellular] + Na+ [cytosol] + tyrosine [cytosol]
   Genes: SLC7A6
   Evidence: PMID 14770309, 14770310
   MetaNetX MNXR105712

967. MAR05731
   leucine [extracellular] + Na+ [extracellular] + proline [cytosol] → leucine [cytosol] + Na+ [cytosol] + proline [extracellular]
   Genes: SLC7A6
   Evidence: PMID 14770309, 14770310
   MetaNetX MNXR105738

968. MAR05746
   leucine [cytosol] + Na+ [extracellular] + proline [extracellular] → leucine [extracellular] + Na+ [cytosol] + proline [cytosol]
   Genes: SLC7A6
   Evidence: PMID 14770309, 14770310
   MetaNetX MNXR105753

969. MAR05733
   leucine [extracellular] + Na+ [extracellular] + valine [cytosol] → leucine [cytosol] + Na+ [cytosol] + valine [extracellular]
   Genes: SLC7A6
   Evidence: PMID 14770309, 14770310
   MetaNetX MNXR105740

970. MAR05776
   leucine [cytosol] + Na+ [extracellular] + valine [extracellular] → leucine [extracellular] + Na+ [cytosol] + valine [cytosol]
   Genes: SLC7A6
   Evidence: PMID 14770309, 14770310
   MetaNetX MNXR105778

971. MAR05734
   leucine [extracellular] + Na+ [extracellular] + threonine [cytosol] → leucine [cytosol] + Na+ [cytosol] + threonine [extracellular]
   Genes: SLC7A6
   Evidence: PMID 14770309, 14770310
   MetaNetX MNXR105741

972. MAR05791
   leucine [cytosol] + Na+ [extracellular] + threonine [extracellular] → leucine [extracellular] + Na+ [cytosol] + threonine [cytosol]
   Genes: SLC7A6
   Evidence: PMID 14770309, 14770310
   MetaNetX MNXR105789

973. MAR05874
   leucine [extracellular] + Na+ [extracellular] + ornithine [cytosol] → leucine [cytosol] + Na+ [cytosol] + ornithine [extracellular]
   Genes: SLC7A6
   Evidence: PMID 14770309, 14770310
   MetaNetX MNXR105870

974. MAR05948
   leucine [cytosol] + ornithine [extracellular] → leucine [extracellular] + ornithine [cytosol]
   Genes: SLC7A9 and SLC7A6 and SLC3A1
   Evidence: PMID 14770309, 14770310

975. MAR09595
   chloride [extracellular] + leucine [extracellular] + 2 Na+ [extracellular] → chloride [cytosol] + leucine [cytosol] + 2 Na+ [cytosol]
   Genes: SLC6A9 or SLC6A14 Closed in the default model.

976. MAR05109
   leucine [cytosol] + H+ [inner mitochondria] → H+ [mitochondria] + leucine [mitochondria]
   MetaNetX MNXR101057 Closed in the default model.

977. Transport of L-Leucine, Mitochondrial, EC 1.1.1.28
   leucine [cytosol] ⇌ leucine [mitochondria]
   Evidence: PMID 11004451
   MetaNetX MNXR101057

978. Transport of 3, 4-Dihydroxy-L-Phenylalanine by Lat1 in Association with 4F2Hc, Across the Apical Surface of the Membranes
   L-dopa [extracellular] + leucine [cytosol] → L-dopa [cytosol] + leucine [extracellular]
   Genes: SLC7A5 and SLC3A2
   Evidence: PMID 19035290, 12634921, 11901210
   MetaNetX MNXR94837

979. MAR08081
   L-dopa [cytosol] → L-dopa [extracellular]
   Genes: SLC16A10
   MetaNetX MNXR94838 Closed in the default model.

980. Leucine Transport by B0At3
   chloride [extracellular] + leucine [extracellular] + Na+ [extracellular] → chloride [cytosol] + leucine [cytosol] + Na+ [cytosol]
   Genes: CLTRN and SLC6A18 Closed in the default model.

981. Transport of L-Cystine in Exchange of L-Leucine by B0, +At Transporter
   cystine [extracellular] + leucine [cytosol] → cystine [cytosol] + leucine [extracellular]
   Genes: SLC7A9 and SLC3A1
   Evidence: PMID 10958334, 19184091, 18195088, 11546643
   MetaNetX MNXR97016 Closed in the default model.

982. Transport of Methyl-Histidine by System L Transport (Lat1), EC 3.1.1.4
   leucine [cytosol] + 3-Methylhistidine [extracellular] ⇌ leucine [extracellular] + 3-Methylhistidine [cytosol]
   Evidence: PMID 2506342

983. Transport of 3-O-Methyldopa
   leucine [cytosol] + 3-O-methyldopa [extracellular] ⇌ 3-O-methyldopa [cytosol] + leucine [extracellular]
   Evidence: PMID 2095572

984. Transport of 3-Methoxy-Tyrosine into Mitochondrial
   3-O-methyldopa [cytosol] → 3-O-methyldopa [mitochondria] Closed in the default model.

985. Transport of Methyl-Histidine by System N Transport, EC 3.1.1.4
   Na+ [cytosol] + 3-Methylhistidine [cytosol] → Na+ [extracellular] + 3-Methylhistidine [extracellular]
   Evidence: PMID 2506342 Closed in the default model.

986. Transport of Methyl-Histidine by System L Transport (Lat2), EC 3.1.1.4
   phenylalanine [cytosol] + 3-Methylhistidine [extracellular] → phenylalanine [extracellular] + 3-Methylhistidine [cytosol]
   Evidence: PMID 2506342 Closed in the default model.

987. MAR05319
   Na+ [extracellular] + phenylalanine [extracellular] → Na+ [cytosol] + phenylalanine [cytosol]
   Genes: SLC7A2 or SLC38A1 or SLC38A2 or SLC38A4 or SLC7A1 or SLC7A3 or SLC6A19 or SLC6A14
   MetaNetX MNXR102636 Closed in the default model.

988. MAR05082
   phenylalanine [cytosol] → phenylalanine [extracellular]
   Genes: (SLC7A8 and SLC3A2) or SLC7A2 or SLC7A5 or SLC16A10 or SLC36A1 or SLC7A1 or SLC43A1 or SLC7A7 or SLC7A3 or SLC43A2
   Evidence: PMID 12930836, 16288981, 911815, 10049700, 10574970, 11389679, 11557028, 11564694, 12824232, 14574404
   MetaNetX MNXR102637 Closed in the default model.

989. MAR05502
   phenylalanine [cytosol] + serine [extracellular] ⇌ phenylalanine [extracellular] + serine [cytosol]
   Genes: SLC7A5
   Evidence: PMID 14770309, 14770310
   MetaNetX MNXR105541

990. MAR05523
   phenylalanine [cytosol] + tryptophan [extracellular] ⇌ phenylalanine [extracellular] + tryptophan [cytosol]
   Genes: SLC7A5
   Evidence: PMID 14770309, 14770310
   MetaNetX MNXR105561

991. MAR05680
   Na+ [extracellular] + phenylalanine [extracellular] + serine [cytosol] → Na+ [cytosol] + phenylalanine [cytosol] + serine [extracellular]
   Genes: SLC7A6
   Evidence: PMID 14770309, 14770310
   MetaNetX MNXR105692

992. MAR05533
   phenylalanine [cytosol] + tyrosine [extracellular] → phenylalanine [extracellular] + tyrosine [cytosol]
   Genes: SLC7A5 or ABCA1
   Evidence: PMID 14770309, 14770310
   MetaNetX MNXR104997 Closed in the default model.

993. MAR05682
   Na+ [extracellular] + phenylalanine [extracellular] + tryptophan [cytosol] → Na+ [cytosol] + phenylalanine [cytosol] + tryptophan [extracellular]
   Genes: SLC7A6
   Evidence: PMID 14770309, 14770310
   MetaNetX MNXR105694

994. MAR05536
   phenylalanine [cytosol] + proline [extracellular] → phenylalanine [extracellular] + proline [cytosol]
   Genes: SLC7A5 or ABCA1
   Evidence: PMID 14770309, 14770310
   MetaNetX MNXR105571 Closed in the default model.

995. MAR05683
   Na+ [extracellular] + phenylalanine [extracellular] + tyrosine [cytosol] → Na+ [cytosol] + phenylalanine [cytosol] + tyrosine [extracellular]
   Genes: SLC7A6
   Evidence: PMID 14770309, 14770310
   MetaNetX MNXR105695

996. MAR05538
   phenylalanine [cytosol] + valine [extracellular] → phenylalanine [extracellular] + valine [cytosol]
   Genes: SLC7A5 or ABCA1
   Evidence: PMID 14770309, 14770310
   MetaNetX MNXR105185 Closed in the default model.

997. MAR05686
   Na+ [extracellular] + phenylalanine [extracellular] + proline [cytosol] → Na+ [cytosol] + phenylalanine [cytosol] + proline [extracellular]
   Genes: SLC7A6
   Evidence: PMID 14770309, 14770310
   MetaNetX MNXR105698

998. MAR05539
   phenylalanine [cytosol] + threonine [extracellular] → phenylalanine [extracellular] + threonine [cytosol]
   Genes: SLC7A5 or ABCA1
   Evidence: PMID 14770309, 14770310
   MetaNetX MNXR104844 Closed in the default model.

999. MAR05688
   Na+ [extracellular] + phenylalanine [extracellular] + valine [cytosol] → Na+ [cytosol] + phenylalanine [cytosol] + valine [extracellular]
   Genes: SLC7A6
   Evidence: PMID 14770309, 14770310
   MetaNetX MNXR105700

1000. MAR05637
   Na+ [extracellular] + phenylalanine [cytosol] + serine [extracellular] → Na+ [cytosol] + phenylalanine [extracellular] + serine [cytosol]
   Genes: SLC7A6 or SLC7A5
   Evidence: PMID 14770309, 14770310
   MetaNetX MNXR105652

1001. MAR05689
   Na+ [extracellular] + phenylalanine [extracellular] + threonine [cytosol] → Na+ [cytosol] + phenylalanine [cytosol] + threonine [extracellular]
   Genes: SLC7A6
   Evidence: PMID 14770309, 14770310
   MetaNetX MNXR105701

1002. MAR05667
   Na+ [extracellular] + phenylalanine [cytosol] + tryptophan [extracellular] → Na+ [cytosol] + phenylalanine [extracellular] + tryptophan [cytosol]
   Genes: SLC7A6 or SLC7A5
   Evidence: PMID 14770309, 14770310
   MetaNetX MNXR105679

1003. MAR05859
   Na+ [extracellular] + ornithine [cytosol] + phenylalanine [extracellular] → Na+ [cytosol] + ornithine [extracellular] + phenylalanine [cytosol]
   Genes: SLC7A6
   Evidence: PMID 14770309, 14770310
   MetaNetX MNXR105855

1004. MAR05942
   ornithine [extracellular] + serine [cytosol] → ornithine [cytosol] + serine [extracellular]
   Genes: SLC7A9 and SLC7A6 and SLC3A1
   Evidence: PMID 14770309, 14770310
   MetaNetX MNXR105937

1005. MAR05854
   Na+ [extracellular] + ornithine [cytosol] + tryptophan [extracellular] → Na+ [cytosol] + ornithine [extracellular] + tryptophan [cytosol]
   Genes: SLC7A6
   Evidence: PMID 14770309, 14770310
   MetaNetX MNXR105850

1006. MAR05943
   methionine [cytosol] + ornithine [extracellular] → methionine [extracellular] + ornithine [cytosol]
   Genes: SLC7A9 and SLC7A6 and SLC3A1
   Evidence: PMID 14770309, 14770310
   MetaNetX MNXR105938

1007. MAR05656
   methionine [extracellular] + Na+ [extracellular] + proline [cytosol] → methionine [cytosol] + Na+ [cytosol] + proline [extracellular]
   Genes: SLC7A6 or SLC7A5
   Evidence: PMID 14770309, 14770310
   MetaNetX MNXR105668

1008. MAR05741
   methionine [cytosol] + Na+ [extracellular] + proline [extracellular] → methionine [extracellular] + Na+ [cytosol] + proline [cytosol]
   Genes: SLC7A6
   Evidence: PMID 14770309, 14770310
   MetaNetX MNXR105748

1009. MAR05658
   methionine [extracellular] + Na+ [extracellular] + valine [cytosol] → methionine [cytosol] + Na+ [cytosol] + valine [extracellular]
   Genes: SLC7A6 or SLC7A5
   Evidence: PMID 14770309, 14770310
   MetaNetX MNXR105670

1010. MAR05771
   methionine [cytosol] + Na+ [extracellular] + valine [extracellular] → methionine [extracellular] + Na+ [cytosol] + valine [cytosol]
   Genes: SLC7A6
   Evidence: PMID 14770309, 14770310
   MetaNetX MNXR105773

1011. MAR05659
   methionine [extracellular] + Na+ [extracellular] + threonine [cytosol] → methionine [cytosol] + Na+ [cytosol] + threonine [extracellular]
   Genes: SLC7A6 or SLC7A5
   Evidence: PMID 14770309, 14770310
   MetaNetX MNXR105671

1012. MAR05786
   methionine [cytosol] + Na+ [extracellular] + threonine [extracellular] → methionine [extracellular] + Na+ [cytosol] + threonine [cytosol]
   Genes: SLC7A6
   Evidence: PMID 14770309, 14770310
   MetaNetX MNXR105785

1013. MAR09597
   chloride [extracellular] + methionine [extracellular] + 2 Na+ [extracellular] → chloride [cytosol] + methionine [cytosol] + 2 Na+ [cytosol]
   Genes: SLC6A9 or SLC6A14 Closed in the default model.

1014. MAR05112
   methionine [cytosol] → methionine [mitochondria]
   Evidence: PMID 911815, 12930836, 16288981
   MetaNetX MNXR101493 Closed in the default model.

1015. Methionine Transport by B0At3
   chloride [extracellular] + methionine [extracellular] + Na+ [extracellular] → chloride [cytosol] + methionine [cytosol] + Na+ [cytosol]
   Genes: CLTRN and SLC6A18 Closed in the default model.

1016. MAR05509
   serine [cytosol] + threonine [extracellular] ⇌ serine [extracellular] + threonine [cytosol]
   Genes: SLC7A5
   Evidence: PMID 14770309, 14770310
   MetaNetX MNXR105548

1017. MAR05079
   serine [extracellular] → serine [cytosol]
   Genes: (SLC7A8 and SLC3A2) or SLC7A2 or SLC7A5 or SLC36A1 or SLC7A10 or SLC7A1 or SLC43A1 or SLC7A7 or SLC7A3 or SLC43A2
   Evidence: PMID 12930836, 16288981, 911815, 10049700, 10574970, 11389679, 11557028, 11564694, 12824232, 14574404
   MetaNetX MNXR104354 Closed in the default model.

1018. MAR05501
   serine [cytosol] + tryptophan [extracellular] ⇌ serine [extracellular] + tryptophan [cytosol]
   Genes: SLC7A5
   Evidence: PMID 14770309, 14770310
   MetaNetX MNXR105540

1019. MAR05503
   serine [cytosol] + tyrosine [extracellular] ⇌ serine [extracellular] + tyrosine [cytosol]
   Genes: SLC7A5
   Evidence: PMID 14770309, 14770310
   MetaNetX MNXR105542

1020. MAR05506
   proline [cytosol] + serine [extracellular] ⇌ proline [extracellular] + serine [cytosol]
   Genes: SLC7A5
   Evidence: PMID 14770309, 14770310
   MetaNetX MNXR105545

1021. MAR05322
   Na+ [extracellular] + proline [extracellular] → Na+ [cytosol] + proline [cytosol]
   Genes: SLC6A7 or SLC6A15 or SLC38A1 or SLC38A2 or SLC38A4 or SLC6A20
   Evidence: PMID 12845534, 10823827, 11452978, 15632147
   MetaNetX MNXR103197 Closed in the default model.

1022. MAR05087
   proline [cytosol] → proline [extracellular]
   Genes: SLC7A2 or SLC7A8 or SLC7A5 or SLC36A1 or SLC7A1 or SLC43A1 or SLC7A7 or SLC7A3 or SLC43A2
   Evidence: PMID 12930836, 16288981, 911815, 10049700, 10574970, 11389679, 11557028, 11564694, 12824232, 14574404
   MetaNetX MNXR103211 Closed in the default model.

1023. MAR05544
   proline [cytosol] + tyrosine [extracellular] ⇌ proline [extracellular] + tyrosine [cytosol]
   Genes: SLC7A5
   Evidence: PMID 14770309, 14770310
   MetaNetX MNXR105575

1024. MAR05564
   proline [cytosol] + valine [extracellular] ⇌ proline [extracellular] + valine [cytosol]
   Genes: SLC7A5
   Evidence: PMID 14770309, 14770310
   MetaNetX MNXR105593

1025. MAR05565
   proline [cytosol] + threonine [extracellular] ⇌ proline [extracellular] + threonine [cytosol]
   Genes: SLC7A5
   Evidence: PMID 14770309, 14770310
   MetaNetX MNXR105594

1026. MAR05740
   Na+ [extracellular] + proline [extracellular] + serine [cytosol] → Na+ [cytosol] + proline [cytosol] + serine [extracellular]
   Genes: SLC7A6
   Evidence: PMID 14770309, 14770310
   MetaNetX MNXR105747

1027. MAR05527
   proline [cytosol] + tryptophan [extracellular] → proline [extracellular] + tryptophan [cytosol]
   Genes: SLC7A5 or ABCA1
   Evidence: PMID 14770309, 14770310
   MetaNetX MNXR105565 Closed in the default model.

1028. MAR05742
   Na+ [extracellular] + proline [extracellular] + tryptophan [cytosol] → Na+ [cytosol] + proline [cytosol] + tryptophan [extracellular]
   Genes: SLC7A6
   Evidence: PMID 14770309, 14770310
   MetaNetX MNXR105749

1029. MAR05641
   Na+ [extracellular] + proline [cytosol] + serine [extracellular] → Na+ [cytosol] + proline [extracellular] + serine [cytosol]
   Genes: SLC7A6 or SLC7A5
   Evidence: PMID 14770309, 14770310
   MetaNetX MNXR105655

1030. MAR05743
   Na+ [extracellular] + phenylalanine [cytosol] + proline [extracellular] → Na+ [cytosol] + phenylalanine [extracellular] + proline [cytosol]
   Genes: SLC7A6
   Evidence: PMID 14770309, 14770310
   MetaNetX MNXR105750

1031. Transport of L-Phenylalanine by Atb0 Transporter
   chloride [extracellular] + 2 Na+ [extracellular] + phenylalanine [extracellular] → chloride [cytosol] + 2 Na+ [cytosol] + phenylalanine [cytosol]
   Genes: SLC6A14
   Evidence: PMID 18195088
   MetaNetX MNXR102623

1032. MAR05698
   Na+ [extracellular] + phenylalanine [cytosol] + tyrosine [extracellular] → Na+ [cytosol] + phenylalanine [extracellular] + tyrosine [cytosol]
   Genes: SLC7A6
   Evidence: PMID 14770309, 14770310
   MetaNetX MNXR105710

1033. Transport of Phenylalanine by Y+Lat1 Or Y+Lat2 with Symport of H
   arginine [cytosol] + H+ [extracellular] + phenylalanine [extracellular] → arginine [extracellular] + H+ [cytosol] + phenylalanine [cytosol]
   Genes: (SLC7A6 and SLC3A2) or (SLC7A7 and SLC3A2)
   Evidence: PMID 11546643, 18195088
   MetaNetX MNXR102638

1034. MAR05773
   Na+ [extracellular] + phenylalanine [cytosol] + valine [extracellular] → Na+ [cytosol] + phenylalanine [extracellular] + valine [cytosol]
   Genes: SLC7A6
   Evidence: PMID 14770309, 14770310
   MetaNetX MNXR105775

1035. Transport of L-Kynurenine
   phenylalanine [cytosol] + kynurenine [extracellular] ⇌ kynurenine [cytosol] + phenylalanine [extracellular]
   Genes: SLC7A8

1036. Phenylalanine Transport by B0At3
   chloride [extracellular] + Na+ [extracellular] + phenylalanine [extracellular] → chloride [cytosol] + Na+ [cytosol] + phenylalanine [cytosol]
   Genes: CLTRN and SLC6A18 Closed in the default model.

1037. MAR05788
   Na+ [extracellular] + phenylalanine [cytosol] + threonine [extracellular] → Na+ [cytosol] + phenylalanine [extracellular] + threonine [cytosol]
   Genes: SLC7A6
   Evidence: PMID 14770309, 14770310
   MetaNetX MNXR105787

1038. MAR05530
   threonine [cytosol] + tryptophan [extracellular] → threonine [extracellular] + tryptophan [cytosol]
   Genes: SLC7A5 or ABCA1
   Evidence: PMID 14770309, 14770310
   MetaNetX MNXR105568 Closed in the default model.

1039. MAR05091
   threonine [extracellular] → threonine [cytosol]
   Genes: (SLC7A8 and SLC3A2) or SLC7A2 or SLC7A5 or SLC36A1 or SLC7A10 or SLC7A1 or SLC43A1 or SLC7A7 or SLC7A3 or SLC43A2
   Evidence: PMID 12930836, 16288981, 911815, 10049700, 10574970, 11389679, 11557028, 11564694, 12824232, 14574404
   MetaNetX MNXR104852 Closed in the default model.

1040. MAR05547
   threonine [cytosol] + tyrosine [extracellular] → threonine [extracellular] + tyrosine [cytosol]
   Genes: SLC7A5 or SLC4A5
   Evidence: PMID 14770309, 14770310
   MetaNetX MNXR105578 Closed in the default model.

1041. MAR05326
   Na+ [extracellular] + threonine [extracellular] → Na+ [cytosol] + threonine [cytosol]
   Genes: SLC6A15 or SLC38A1 or SLC38A2 or SLC38A4 or SLC6A14
   Evidence: PMID 12845534, 10823827, 11452978, 15632147
   MetaNetX MNXR104842 Closed in the default model.

1042. MAR05572
   threonine [cytosol] + valine [extracellular] ⇌ threonine [extracellular] + valine [cytosol]
   Genes: SLC7A5
   Evidence: PMID 14770309, 14770310
   MetaNetX MNXR105601

1043. MAR05785
   Na+ [extracellular] + serine [cytosol] + threonine [extracellular] → Na+ [cytosol] + serine [extracellular] + threonine [cytosol]
   Genes: SLC7A6 or SLC1A5 or SLC1A4
   Evidence: PMID 14770309, 14770310
   MetaNetX MNXR104847

1044. MAR05508
   serine [cytosol] + valine [extracellular] ⇌ serine [extracellular] + valine [cytosol]
   Genes: SLC7A5
   Evidence: PMID 14770309, 14770310
   MetaNetX MNXR105547

1045. MAR05636
   Na+ [extracellular] + serine [extracellular] + tryptophan [cytosol] → Na+ [cytosol] + serine [cytosol] + tryptophan [extracellular]
   Genes: SLC7A6 or SLC7A5
   Evidence: PMID 14770309, 14770310
   MetaNetX MNXR105651

1046. MAR05665
   Na+ [extracellular] + serine [cytosol] + tryptophan [extracellular] → Na+ [cytosol] + serine [extracellular] + tryptophan [cytosol]
   Genes: SLC7A6 or SLC7A5
   Evidence: PMID 14770309, 14770310
   MetaNetX MNXR105677

1047. MAR05638
   Na+ [extracellular] + serine [extracellular] + tyrosine [cytosol] → Na+ [cytosol] + serine [cytosol] + tyrosine [extracellular]
   Genes: SLC7A6 or SLC7A5
   Evidence: PMID 14770309, 14770310
   MetaNetX MNXR105653

1048. MAR05695
   Na+ [extracellular] + serine [cytosol] + tyrosine [extracellular] → Na+ [cytosol] + serine [extracellular] + tyrosine [cytosol]
   Genes: SLC7A6
   Evidence: PMID 14770309, 14770310
   MetaNetX MNXR105707

1049. MAR05643
   Na+ [extracellular] + serine [extracellular] + valine [cytosol] → Na+ [cytosol] + serine [cytosol] + valine [extracellular]
   Genes: SLC7A6 or SLC7A5
   Evidence: PMID 14770309, 14770310
   MetaNetX MNXR105656

1050. MAR05770
   Na+ [extracellular] + serine [cytosol] + valine [extracellular] → Na+ [cytosol] + serine [extracellular] + valine [cytosol]
   Genes: SLC7A6
   Evidence: PMID 14770309, 14770310
   MetaNetX MNXR105772

1051. MAR05644
   Na+ [extracellular] + serine [extracellular] + threonine [cytosol] → Na+ [cytosol] + serine [cytosol] + threonine [extracellular]
   Genes: SLC7A6 or SLC1A5 or SLC1A4
   Evidence: PMID 14770309, 14770310
   MetaNetX MNXR104349

1052. MAR08687
   cystine [extracellular] + serine [cytosol] → cystine [cytosol] + serine [extracellular]
   Genes: SLC7A9 and SLC7A6 and SLC3A1
   MetaNetX MNXR97039

1053. MAR06374
   H+ [extracellular] + serine [extracellular] → H+ [cytosol] + serine [cytosol]
   Genes: SLC36A1 or SLC36A4 or SLC36A3 or SLC36A2
   Evidence: PMID 12748860
   MetaNetX MNXR104352 Closed in the default model.

1054. MAR05114
   serine [cytosol] → serine [mitochondria]
   Genes: SFXN1 or SFXN3
   Evidence: PMID 30442778
   MetaNetX MNXR104354

1055. MAR04468
   serine [cytosol] → serine [peroxisome]
   MetaNetX MNXR104354 Closed in the default model.

1056. MAR06375
   Na+ [extracellular] + serine [extracellular] → Na+ [cytosol] + serine [cytosol]
   Genes: SLC6A15 or SLC38A1 or SLC38A2 or SLC38A4 or SLC6A19 or SLC6A14
   Evidence: PMID 12845534, 10823827, 11452978, 15632147
   MetaNetX MNXR104346 Closed in the default model.

1057. MAR06381
   H+ [cytosol] + Na+ [extracellular] + serine [extracellular] → H+ [extracellular] + Na+ [cytosol] + serine [cytosol]
   Genes: SLC38A5 or SLC38A1 or SLC38A2 or SLC38A4 or SLC6A14
   Evidence: PMID 12845534
   MetaNetX MNXR104346 Closed in the default model.

1058. MAR08735
   H+ [cytosol] + 2 Na+ [extracellular] + serine [extracellular] → H+ [extracellular] + 2 Na+ [cytosol] + serine [cytosol]
   Genes: SLC38A5
   MetaNetX MNXR104353

1059. MAR09600
   chloride [extracellular] + 2 Na+ [extracellular] + serine [extracellular] → chloride [cytosol] + 2 Na+ [cytosol] + serine [cytosol]
   Genes: SLC6A9 or SLC6A14 Closed in the default model.

1060. Serine Transport by B0At3
   chloride [extracellular] + Na+ [extracellular] + serine [extracellular] → chloride [cytosol] + Na+ [cytosol] + serine [cytosol]
   Genes: CLTRN and SLC6A18 Closed in the default model.

1061. MAR05787
   Na+ [extracellular] + threonine [extracellular] + tryptophan [cytosol] → Na+ [cytosol] + threonine [cytosol] + tryptophan [extracellular]
   Genes: SLC7A6
   Evidence: PMID 14770309, 14770310
   MetaNetX MNXR105786

1062. MAR05674
   Na+ [extracellular] + threonine [cytosol] + tryptophan [extracellular] → Na+ [cytosol] + threonine [extracellular] + tryptophan [cytosol]
   Genes: SLC7A6 or SLC7A5
   Evidence: PMID 14770309, 14770310
   MetaNetX MNXR105686

1063. MAR05789
   Na+ [extracellular] + threonine [extracellular] + tyrosine [cytosol] → Na+ [cytosol] + threonine [cytosol] + tyrosine [extracellular]
   Genes: SLC7A6
   Evidence: PMID 14770309, 14770310
   MetaNetX MNXR105788

1064. MAR05704
   Na+ [extracellular] + threonine [cytosol] + tyrosine [extracellular] → Na+ [cytosol] + threonine [extracellular] + tyrosine [cytosol]
   Genes: SLC7A6
   Evidence: PMID 14770309, 14770310
   MetaNetX MNXR105716

1065. MAR05792
   Na+ [extracellular] + proline [cytosol] + threonine [extracellular] → Na+ [cytosol] + proline [extracellular] + threonine [cytosol]
   Genes: SLC7A6
   Evidence: PMID 14770309, 14770310
   MetaNetX MNXR105790

1066. MAR05744
   Na+ [extracellular] + proline [extracellular] + tyrosine [cytosol] → Na+ [cytosol] + proline [cytosol] + tyrosine [extracellular]
   Genes: SLC7A6
   Evidence: PMID 14770309, 14770310
   MetaNetX MNXR105751

1067. MAR05671
   Na+ [extracellular] + proline [cytosol] + tryptophan [extracellular] → Na+ [cytosol] + proline [extracellular] + tryptophan [cytosol]
   Genes: SLC7A6 or SLC7A5
   Evidence: PMID 14770309, 14770310
   MetaNetX MNXR105683

1068. MAR05748
   Na+ [extracellular] + proline [extracellular] + valine [cytosol] → Na+ [cytosol] + proline [cytosol] + valine [extracellular]
   Genes: SLC7A6
   Evidence: PMID 14770309, 14770310
   MetaNetX MNXR105755

1069. MAR05701
   Na+ [extracellular] + proline [cytosol] + tyrosine [extracellular] → Na+ [cytosol] + proline [extracellular] + tyrosine [cytosol]
   Genes: SLC7A6
   Evidence: PMID 14770309, 14770310
   MetaNetX MNXR105713

1070. MAR05749
   Na+ [extracellular] + proline [extracellular] + threonine [cytosol] → Na+ [cytosol] + proline [cytosol] + threonine [extracellular]
   Genes: SLC7A6
   Evidence: PMID 14770309, 14770310
   MetaNetX MNXR105756

1071. MAR05777
   Na+ [extracellular] + proline [cytosol] + valine [extracellular] → Na+ [cytosol] + proline [extracellular] + valine [cytosol]
   Genes: SLC7A6
   Evidence: PMID 14770309, 14770310
   MetaNetX MNXR105779

1072. MAR05879
   Na+ [extracellular] + ornithine [cytosol] + proline [extracellular] → Na+ [cytosol] + ornithine [extracellular] + proline [cytosol]
   Genes: SLC7A6
   Evidence: PMID 14770309, 14770310
   MetaNetX MNXR105875

1073. MAR05944
   ornithine [extracellular] + tryptophan [cytosol] → ornithine [cytosol] + tryptophan [extracellular]
   Genes: SLC7A9 and SLC7A6 and SLC3A1
   Evidence: PMID 14770309, 14770310
   MetaNetX MNXR105939

1074. MAR05864
   Na+ [extracellular] + ornithine [cytosol] + tyrosine [extracellular] → Na+ [cytosol] + ornithine [extracellular] + tyrosine [cytosol]
   Genes: SLC7A6
   Evidence: PMID 14770309, 14770310
   MetaNetX MNXR105860

1075. MAR05945
   ornithine [extracellular] + phenylalanine [cytosol] → ornithine [cytosol] + phenylalanine [extracellular]
   Genes: SLC7A9 and SLC7A6 and SLC3A1
   Evidence: PMID 14770309, 14770310
   MetaNetX MNXR105940

1076. MAR05889
   Na+ [extracellular] + ornithine [cytosol] + valine [extracellular] → Na+ [cytosol] + ornithine [extracellular] + valine [cytosol]
   Genes: SLC7A6
   Evidence: PMID 14770309, 14770310
   MetaNetX MNXR105885

1077. MAR05946
   ornithine [extracellular] + tyrosine [cytosol] → ornithine [cytosol] + tyrosine [extracellular]
   Genes: SLC7A9 and SLC7A6 and SLC3A1
   Evidence: PMID 14770309, 14770310
   MetaNetX MNXR105941

1078. MAR05894
   Na+ [extracellular] + ornithine [cytosol] + threonine [extracellular] → Na+ [cytosol] + ornithine [extracellular] + threonine [cytosol]
   Genes: SLC7A6
   Evidence: PMID 14770309, 14770310
   MetaNetX MNXR105890

1079. MAR05949
   ornithine [extracellular] + proline [cytosol] → ornithine [cytosol] + proline [extracellular]
   Genes: SLC7A9 and SLC7A6 and SLC3A1
   Evidence: PMID 14770309, 14770310
   MetaNetX MNXR105943

1080. MAR06301
   lysine [mitochondria] + ornithine [cytosol] + H+ [inner mitochondria] → H+ [mitochondria] + lysine [cytosol] + ornithine [mitochondria]
   Genes: SLC25A15 or SLC25A2
   Evidence: PMID 14598172
   MetaNetX MNXR106276 Closed in the default model.

1081. MAR05887
   lysine [cytosol] + Na+ [extracellular] + valine [extracellular] → lysine [extracellular] + Na+ [cytosol] + valine [cytosol]
   Genes: SLC7A6
   Evidence: PMID 14770309, 14770310
   MetaNetX MNXR105883

1082. MAR05917
   lysine [extracellular] + proline [cytosol] → lysine [cytosol] + proline [extracellular]
   Genes: SLC7A9 and SLC7A6 and SLC3A1
   Evidence: PMID 14770309, 14770310
   MetaNetX MNXR105913

1083. MAR05892
   lysine [cytosol] + Na+ [extracellular] + threonine [extracellular] → lysine [extracellular] + Na+ [cytosol] + threonine [cytosol]
   Genes: SLC7A6
   Evidence: PMID 14770309, 14770310
   MetaNetX MNXR105888

1084. MAR05919
   lysine [extracellular] + valine [cytosol] → lysine [cytosol] + valine [extracellular]
   Genes: SLC7A9 and SLC7A6 and SLC3A1
   Evidence: PMID 14770309, 14770310
   MetaNetX MNXR105915

1085. MAR06302
   lysine [cytosol] + ornithine [mitochondria] + H+ [inner mitochondria] → H+ [mitochondria] + lysine [mitochondria] + ornithine [cytosol]
   Genes: SLC25A15 or SLC25A2
   Evidence: PMID 14598172
   MetaNetX MNXR106282 Closed in the default model.

1086. MAR06321
   H+ [cytosol] + lysine [mitochondria] → H+ [mitochondria] + lysine [cytosol]
   Genes: SLC25A15 or SLC25A2
   Evidence: PMID 14598172, 8132483
   MetaNetX MNXR101267 Closed in the default model.

1087. MAR08016
   lysine [cytosol] → lysine [peroxisome]
   MetaNetX MNXR101269

1088. MAR08918
   lysine [cytosol] ⇌ lysine [nucleus]
   MetaNetX MNXR101269

1089. MAR05314
   Na+ [extracellular] + valine [extracellular] → Na+ [cytosol] + valine [cytosol]
   Genes: SLC6A15 or SLC6A19 or SLC6A14
   Evidence: PMID 12930836, 17322374
   MetaNetX MNXR105189

1090. MAR05089
   valine [cytosol] → valine [extracellular]
   Genes: (SLC7A8 and SLC3A2) or SLC7A2 or SLC7A5 or SLC36A1 or SLC7A1 or SLC43A1 or SLC7A7 or SLC7A3 or SLC43A2
   Evidence: PMID 12930836, 16288981, 911815, 10049700, 10574970, 11389679, 11557028, 11564694, 12824232, 14574404
   MetaNetX MNXR105190 Closed in the default model.

1091. MAR05529
   tryptophan [cytosol] + valine [extracellular] → tryptophan [extracellular] + valine [cytosol]
   Genes: SLC7A5 or ABCA1
   Evidence: PMID 14770309, 14770310
   MetaNetX MNXR105567 Closed in the default model.

1092. MAR05317
   Na+ [extracellular] + tryptophan [extracellular] → Na+ [cytosol] + tryptophan [cytosol]
   Genes: SLC6A19 or SLC6A14
   MetaNetX MNXR104951

1093. MAR05080
   tryptophan [cytosol] → tryptophan [extracellular]
   Genes: (SLC7A8 and SLC3A2) or SLC7A2 or SLC7A5 or SLC16A10 or SLC36A1 or SLC7A1 or SLC43A1 or SLC7A7 or SLC7A3 or SLC43A2
   Evidence: PMID 12930836, 16288981, 911815, 10049700, 10574970, 11389679, 11557028, 11564694, 12824232, 14574404
   MetaNetX MNXR104949 Closed in the default model.

1094. MAR05524
   tryptophan [cytosol] + tyrosine [extracellular] ⇌ tryptophan [extracellular] + tyrosine [cytosol]
   Genes: SLC7A5
   Evidence: PMID 14770309, 14770310
   MetaNetX MNXR105562

1095. MAR05668
   Na+ [extracellular] + tryptophan [extracellular] + tyrosine [cytosol] → Na+ [cytosol] + tryptophan [cytosol] + tyrosine [extracellular]
   Genes: SLC7A6 or SLC7A5
   Evidence: PMID 14770309, 14770310
   MetaNetX MNXR105680

1096. MAR05697
   Na+ [extracellular] + tryptophan [cytosol] + tyrosine [extracellular] → Na+ [cytosol] + tryptophan [extracellular] + tyrosine [cytosol]
   Genes: SLC7A6
   Evidence: PMID 14770309, 14770310
   MetaNetX MNXR105709

1097. MAR05673
   Na+ [extracellular] + tryptophan [extracellular] + valine [cytosol] → Na+ [cytosol] + tryptophan [cytosol] + valine [extracellular]
   Genes: SLC7A6 or SLC7A5
   Evidence: PMID 14770309, 14770310
   MetaNetX MNXR105685

1098. MAR05772
   Na+ [extracellular] + tryptophan [cytosol] + valine [extracellular] → Na+ [cytosol] + tryptophan [extracellular] + valine [cytosol]
   Genes: SLC7A6
   Evidence: PMID 14770309, 14770310
   MetaNetX MNXR105774

1099. Transport of L-Tryptophan by Atb0 Transporter
   chloride [extracellular] + 2 Na+ [extracellular] + tryptophan [extracellular] → chloride [cytosol] + 2 Na+ [cytosol] + tryptophan [cytosol]
   Genes: SLC6A14
   Evidence: PMID 18195088
   MetaNetX MNXR104942

1100. Transport of 3-Hydroxy-L-Kynurenine
   tryptophan [cytosol] + 3-hydroxy-L-kynurenine [extracellular] ⇌ 3-hydroxy-L-kynurenine [cytosol] + tryptophan [extracellular]
   Genes: SLC7A5

1101. Tyrptophan Transport by B0At3
   chloride [extracellular] + Na+ [extracellular] + tryptophan [extracellular] → chloride [cytosol] + Na+ [cytosol] + tryptophan [cytosol]
   Genes: CLTRN and SLC6A18 Closed in the default model.

1102. MAR05546
   tyrosine [cytosol] + valine [extracellular] ⇌ tyrosine [extracellular] + valine [cytosol]
   Genes: SLC7A5
   Evidence: PMID 14770309, 14770310
   MetaNetX MNXR105577

1103. MAR05318
   Na+ [extracellular] + tyrosine [extracellular] → Na+ [cytosol] + tyrosine [cytosol]
   Genes: SLC6A19 or SLC6A14
   MetaNetX MNXR105004

1104. MAR05074
   tyrosine [cytosol] → tyrosine [extracellular]
   Genes: (SLC7A8 and SLC3A2) or SLC7A2 or SLC7A5 or SLC16A10 or SLC36A1 or SLC7A1 or SLC43A1 or SLC7A7 or SLC7A3 or SLC43A2
   Evidence: PMID 12930836, 16288981, 911815, 10049700, 10574970, 11389679, 11557028, 11564694, 12824232, 14574404
   MetaNetX MNXR105002 Closed in the default model.

1105. MAR05703
   Na+ [extracellular] + tyrosine [extracellular] + valine [cytosol] → Na+ [cytosol] + tyrosine [cytosol] + valine [extracellular]
   Genes: SLC7A6
   Evidence: PMID 14770309, 14770310
   MetaNetX MNXR105715

1106. MAR05774
   Na+ [extracellular] + tyrosine [cytosol] + valine [extracellular] → Na+ [cytosol] + tyrosine [extracellular] + valine [cytosol]
   Genes: SLC7A6
   Evidence: PMID 14770309, 14770310
   MetaNetX MNXR105776

1107. Transport of L-Tyrosine by Atb0 Transporter
   chloride [extracellular] + 2 Na+ [extracellular] + tyrosine [extracellular] → chloride [cytosol] + 2 Na+ [cytosol] + tyrosine [cytosol]
   Genes: SLC6A14
   Evidence: PMID 18195088
   MetaNetX MNXR104989

1108. MAR05099
   tyrosine [cytosol] + H+ [inner mitochondria] → H+ [mitochondria] + tyrosine [mitochondria]
   Evidence: PMID 12930836, 16288981, 911815, 10049700, 10574970, 11389679, 11557028, 11564694, 12824232, 14574404
   MetaNetX MNXR105002 Closed in the default model.

1109. Vesicular Transport
   tyrosine [cytosol] → tyrosine [mitochondria]
   Evidence: PMID 10049700, 10574970, 11389679, 11557028, 11564694, 12824232, 12930836, 14574404, 16288981, 911815
   MetaNetX MNXR105002

1110. Tyrosine Transport by B0At3
   chloride [extracellular] + Na+ [extracellular] + tyrosine [extracellular] → chloride [cytosol] + Na+ [cytosol] + tyrosine [cytosol]
   Genes: CLTRN and SLC6A18 Closed in the default model.

1111. MAR05794
   Na+ [extracellular] + threonine [extracellular] + valine [cytosol] → Na+ [cytosol] + threonine [cytosol] + valine [extracellular]
   Genes: SLC7A6
   Evidence: PMID 14770309, 14770310
   MetaNetX MNXR105791

1112. MAR05779
   Na+ [extracellular] + threonine [cytosol] + valine [extracellular] → Na+ [cytosol] + threonine [extracellular] + valine [cytosol]
   Genes: SLC7A6
   Evidence: PMID 14770309, 14770310
   MetaNetX MNXR105781

1113. Transport of L-Threonine by Atb0 Transporter
   chloride [extracellular] + 2 Na+ [extracellular] + threonine [extracellular] → chloride [cytosol] + 2 Na+ [cytosol] + threonine [cytosol]
   Genes: SLC6A14
   Evidence: PMID 18195088
   MetaNetX MNXR104837

1114. MAR05920
   lysine [extracellular] + threonine [cytosol] → lysine [cytosol] + threonine [extracellular]
   Genes: SLC7A9 and SLC7A6 and SLC3A1
   Evidence: PMID 14770309, 14770310
   MetaNetX MNXR105916

1115. MAR05952
   ornithine [extracellular] + threonine [cytosol] → ornithine [cytosol] + threonine [extracellular]
   Genes: SLC7A9 and SLC7A6 and SLC3A1
   Evidence: PMID 14770309, 14770310
   MetaNetX MNXR105946

1116. MAR05117
   threonine [cytosol] → threonine [mitochondria]
   Evidence: PMID 911815, 12930836, 16288981
   MetaNetX MNXR104852 Closed in the default model.

1117. MAR05951
   ornithine [extracellular] + valine [cytosol] → ornithine [cytosol] + valine [extracellular]
   Genes: SLC7A9 and SLC7A6 and SLC3A1
   Evidence: PMID 14770309, 14770310
   MetaNetX MNXR105945

1118. MAR09598
   chloride [extracellular] + 2 Na+ [extracellular] + valine [extracellular] → chloride [cytosol] + 2 Na+ [cytosol] + valine [cytosol]
   Genes: SLC6A9 or SLC6A14 Closed in the default model.

1119. MAR05118
   valine [cytosol] + H+ [inner mitochondria] → H+ [mitochondria] + valine [mitochondria]
   MetaNetX MNXR105190 Closed in the default model.

1120. Valine Reversible Mitochondrial Transport
   valine [cytosol] ⇌ valine [mitochondria]
   Evidence: PMID 11004451
   MetaNetX MNXR105190

Subsystem: Transport reactions